Xenobiotics metabolism in Klebsiella pneumoniae subsp pneumoniae KPNIH20
Subsystem of AGORA2 Klebsiella pneumoniae subsp pneumoniae KPNIH20, a genome-scale metabolic model of Klebsiella pneumoniae subsp pneumoniae KPNIH20, version 2.01. It holds 68 reactions and 59 genes.
Reactions are grouped by the subsystem they have in other AGORA2 strains.

1. Atrazine: acetone transferase (ACTNT)
   2 Atrazine + O2 ⇌ 2 Acetone + 2 Deisopropylatrazine  (cytoplasm)
   Genes: WP_004151219.1

2. Deethylatrazine monooxygenase (DEAMO)
   2 Deethylatrazine + O2 ⇌ 2 Acetone + 2 Deisopropyldeethylatrazine  (cytoplasm)
   Genes: WP_004151219.1

3. Deisopropylatrazine monooxygenase (DIPAMO)
   2 Deisopropylatrazine + O2 ⇌ 2 Acetaldehyde + 2 Deisopropyldeethylatrazine  (cytoplasm)
   Genes: WP_004151219.1

4. Atrazine: Deethylatrazine methyltransferase (DEAMT)
   2 Atrazine + O2 ⇌ 2 Acetaldehyde + 2 Deethylatrazine  (cytoplasm)
   Genes: WP_004151219.1

5. fluoroacetaldehyde:L-threonine aldehydetransferase (FLAALDAT)
   Fluoroacetaldehyde + L-threonine ⇌ 4-Fluoro-L-threonine + Acetaldehyde  (cytoplasm)
   Genes: WP_004149616.1

6. alcophosphamide:NAD+ oxidoreductase (APOR)
   Aldophosphamide + H+ + NADH ⇌ Alcophosphamide + NAD+  (cytoplasm)
   Genes: WP_002886990.1 or WP_002901714.1 or KPNIH20_RS14895 or WP_004151585.1 or WP_002901258.1 or KPNIH20_RS0128795 or KPNIH20_RS11895 or KPNIH20_RS03525 or WP_004151427.1 or KPNIH20_RS12590 or WP_004151164.1 or KPNIH20_RS17080 or WP_002904422.1 or KPNIH20_RS13050

7. 2-carboxybenzaldehyde dehydrogenase (CBZALDDH)
   H2O + NAD+ + o-Formylbenzoic acid ⇌ 2 H+ + NADH + Phthalate  (cytoplasm)
   Genes: KPNIH20_RS17420 or KPNIH20_RS09000 or WP_002905425.1 or WP_002920570.1 or WP_002913227.1

8. 2-Hydroxy-6-oxo-6-(2-carboxyphenyl)-hexa-2,4-dienoate hydrolase (HOHDNTH)
   2-Hydroxy-6-oxo-6-(2-carboxyphenyl)-hexa-2,4-dienoate + H2O ⇌ H+ + 2-Oxopent-4-enoate + Phthalate  (cytoplasm)
   Genes: KPNIH20_RS18880

9. 2-Hydroxy-6-oxo-(2-aminophenyl)-hexa-2,4-dienoate benzoylhydrolase (HOAPHDBH)
   2-Hydroxy-6-oxo-(2-aminophenyl)-hexa-2,4-dienoate + H2O ⇌ anthranilate + H+ + 2-Oxopent-4-enoate  (cytoplasm)
   Genes: KPNIH20_RS18880

10. 2-Hydroxy-6-oxo-octa-2,4-dienoate acylhydrolase (HOODAH)
   2-Hydroxy-6-oxo-octa-2,4-dienoate + H2O ⇌ H+ + 2-Oxopent-4-enoate + Propionate  (cytoplasm)
   Genes: KPNIH20_RS18880

11. Cyclohexylamine:oxygen oxidoreductase (deaminating) (CHAOR)
   Cyclohexylamine + H2O + O2 → Cyclohexanone + Hydrogen peroxide + Ammonium  (cytoplasm)
   Genes: WP_004152217.1 or WP_002914076.1 or KPNIH20_RS07440

12. (1-Hydroxycyclohexan-1-yl)acetyl-CoA cyclohexanone-lyase (HCHACHL)
   (1-Hydroxycyclohexan-1-yl)acetyl-CoA ⇌ Acetyl-CoA + Cyclohexanone + H+  (cytoplasm)
   Genes: KPNIH20_RS13470 or WP_004151836.1

13. Cyclohexane Reductase (NADH) (CHXNR)
   Cyclohexane + H+ + NADH + O2 → Cyclohexanol + H2O + NAD+  (cytoplasm)
   Genes: WP_004151219.1

14. Chlorobenzene Reductase (CLBR)
   H+ + Monochlorobenzene + NADH + O2 → 3-Chloro-cis-1,2-dihydroxycyclohexa-3,5-diene + NAD+  (cytoplasm)
   Genes: KPNIH20_RS15235

15. cis-3-Chloro-2-propene-1-ol:NAD+ oxidoreductase (CLPOR)
   cis-3-Chloro-2-propene-1-ol + NAD+ ⇌ cis-3-Chloroallyl aldehyde + H+ + NADH  (cytoplasm)
   Genes: KPNIH20_RS11895 or KPNIH20_RS0128795 or WP_002901258.1 or KPNIH20_RS14895 or WP_004151585.1 or WP_002886990.1 or WP_002901714.1 or KPNIH20_RS13050 or WP_002904422.1 or WP_004151164.1 or KPNIH20_RS17080 or KPNIH20_RS12590 or WP_004151427.1 or KPNIH20_RS03525

16. Cephalosporin-C acetylhdrolase (CSPRNAH)
   Cephalosporin C + H2O ⇌ Acetate + Deacetylcephalosporin C + H+  (cytoplasm)
   Genes: WP_002883417.1

17. 9H-carbazole,NADH:oxygen oxidoreductase (2,3-hydroxylating) (CZLOR)
   Carbazole + H+ + NADH + O2 → 2-Aminobiphenyl-2,3-diol + NAD+  (cytoplasm)
   Genes: KPNIH20_RS15235

18. Dibenzo-p-dioxin Reductase (DBDOR)
   Dibenzo-p-dioxin + NADH + O2 → NAD+ + 2,2,3-Trihydroxydiphenylether  (cytoplasm)
   Genes: KPNIH20_RS15235

19. Malonyl-CoA:3,4-dichloroaniline N-malonyltransferase (DCAMT)
   3,4-Dichloroaniline + Malonyl-CoA ⇌ N-(3,4-Dichlorophenyl)-malonamate + CoA  (cytoplasm)
   Genes: WP_002906551.1 or KPNIH20_RS11740

20. 1,4-Dichlorobenzene Reductase (DCBR)
   1,4-Dichlorobenzene + H+ + NADH + O2 → 3,6-Dichloro-cis-1,2-dihydroxycyclohexa-3,5-diene + NAD+  (cytoplasm)
   Genes: KPNIH20_RS15235

21. Dichloromethane chloride-lyase (chloride-hydrolysing) (DCMTHCL)
   Dichloromethane + H2O ⇌ 2 Hydrochloric Acid + formaldehyde  (cytoplasm)
   Genes: WP_002883383.1 or KPNIH20_RS22205 or KPNIH20_RS05940

22. formaldehyde:NAD+ oxidoreductase (mycothiol-formylating) (FALDOR)
   formaldehyde + Mycothiol + NAD+ ⇌ H+ + NADH + S-Formylmycothiol  (cytoplasm)
   Genes: KPNIH20_RS17420 or KPNIH20_RS09000 or WP_002920570.1 or WP_002913227.1 or WP_002905425.1

23. 5,6-dihydro-5-fluorouracil amidohydrolase (DHFUAH)
   5,6-Dihydro-5-fluorouracil + H2O ⇌ alpha-Fluoro-beta-ureidopropionic acid + H+  (cytoplasm)
   Genes: KPNIH20_RS26710 or KPNIH20_RS12745 or KPNIH20_RS03180 or KPNIH20_RS00530

24. Dibenzofuran Reductase (DNFR)
   Dibenzofuran + H+ + NADH + O2 → NAD+ + 2,2,3-Trihydroxybiphenyl  (cytoplasm)
   Genes: KPNIH20_RS15235

25. 5-deoxy-5-fluorocytidine aminohydrolase (DOFCAH)
   5-Deoxy-5-fluorocytidine + H2O + H+ ⇌ 5-Deoxy-5-fluorouridine + Ammonium  (cytoplasm)
   Genes: KPNIH20_RS23850

26. 2,5-Dioxopiperazine amidohydrolase (DOPZNAH)
   2,5-Dioxopiperazine + H2O ⇌ Glycylglycine  (cytoplasm)
   Genes: WP_002904788.1

27. Ethylbenzene Reductase (EBZNR)
   Ethylbenzene + H+ + NADH + O2 → cis-1,2-Dihydro-3-ethylcatechol + NAD+  (cytoplasm)
   Genes: KPNIH20_RS15235

28. Fluorobenzene Reductase: NADPH (FBENR)
   Fluorobenzene + H+ + NADH + O2 → 1-Fluorocyclohexadiene-cis,cis-1,2-diol + NAD+  (cytoplasm)
   Genes: KPNIH20_RS15235

29. Fluorobenzene Reductase: NADH (FBR)
   Fluorobenzene + H+ + NADH + O2 → 4-Fluorocyclohexadiene-cis,cis-1,2-diol + NAD+  (cytoplasm)
   Genes: KPNIH20_RS15235

30. 4-formylbenzenesulfonate:NAD+ oxidoreductase (FBSOR)
   4-Sulfobenzaldehyde + H2O + NAD+ ⇌ 4-Sulfobenzoate + 2 H+ + NADH  (cytoplasm)
   Genes: WP_004151217.1

31. ATP:5-fluorodeoxyuridine 5-phosphotransferase (FDOUPT)
   5-Fluorodeoxyuridine + ATP ⇌ 5-Fluorodeoxyuridine monophosphate + ADP  (cytoplasm)
   Genes: WP_002915158.1

32. fluorene,NADH:oxygen oxidoreductase (FOR)
   Diphenylenemethane + H+ + NADH + O2 → Diphenylene carbinol + H2O + NAD+  (cytoplasm)
   Genes: KPNIH20_RS15235

33. ATP:5-fluorouridine 5-phosphotransferase (FUDNPT)
   5-Fluorouridine + ATP ⇌ 5-Fluorouridine monophosphate + ADP  (cytoplasm)
   Genes: KPNIH20_RS19005 or WP_004151082.1

34. 5-fluorouridine monophosphate:diphosphate phospho-alpha-D-ribosyl-transferase (FUMNPRT)
   5-Fluorouracil + H+ + 5-Phospho-alpha-D-ribose 1-diphosphate ⇌ 5-Fluorouridine monophosphate + Diphosphate  (cytoplasm)
   Genes: WP_002913213.1 or KPNIH20_RS26310

35. ATP:guanidinoethyyl-methyl-phosphate phosphotransferase (GEMPPT)
   ATP + Guanidinoethyl methyl phosphate ⇌ ADP + H+ + N-Phosphoguanidinoethyl methyl phosphate  (cytoplasm)
   Genes: KPNIH20_RS25695

36. 4-Hydroxybenzoylformate carboxy-lyase (HBZLFCL)
   4-Hydroxybenzoylformate + H+ ⇌ 4-Hydroxybenzaldehyde (iJN746) + CO2  (cytoplasm)
   Genes: KPNIH20_RS08460 or KPNIH20_RS15245

37. Trichloroethanol:NAD+ Oxidoreductase (HMR_7038), EC 1.1.1.1
   Chloral Hydrate + H+ + NADH → Trichloroethanol + H2O + NAD+  (cytoplasm)
   Genes: WP_002901258.1 or KPNIH20_RS11895 or KPNIH20_RS0128795 or WP_002901714.1 or WP_002886990.1 or WP_004151585.1 or KPNIH20_RS14895 or WP_002904422.1 or KPNIH20_RS13050 or WP_004151427.1 or KPNIH20_RS03525 or WP_004151164.1 or KPNIH20_RS12590 or KPNIH20_RS17080

38. 4-Hydroxymethylsalicylaldehyde: NAD+ Oxidoreductase (HMSALDOR)
   2-Hydroxy-4-hydroxymethyl-benzaldehyde + H2O + NAD+ ⇌ 4-Hydroxymethylsalicylate + 2 H+ + NADH  (cytoplasm)
   Genes: KPNIH20_RS09000 or KPNIH20_RS17420 or WP_002920570.1 or WP_002913227.1 or WP_002905425.1

39. 1-Hydroxy-2-naphthaldehyde: NAD+ Oxidoreductase (HNALDOR)
   1-Hydroxy-2-naphthaldehyde + H2O + NAD+ ⇌ 1-Hydroxy-2-naphthoate + 2 H+ + NADH  (cytoplasm)
   Genes: KPNIH20_RS17420 or KPNIH20_RS09000 or WP_002913227.1 or WP_002920570.1 or WP_002905425.1

40. 2-hydroxy-6-oxocyclohexane-1-carbonyl-CoA hydrolase (decyclizing) (HOCHCCOAH)
   6-Oxo-2-hydroxycyclohexane-1-carboxyl-CoA + H2O ⇌ 3-Hydroxypimelyl-CoA + H+  (cytoplasm)
   Genes: KPNIH20_RS26850 or WP_004151123.1

41. 6-oxocyclohex-1-ene-1-carbonyl-CoA hydrolase (decyclizing) (OCHCCOAH)
   6-Ketoxycyclohex-1-ene-1-carboxyl-CoA + 2 H2O ⇌ 3-Hydroxypimelyl-CoA + H+  (cytoplasm)
   Genes: KPNIH20_RS18880

42. 4-hydroxy-5-phenyltetrahydro-1,3-oxazin-2-one:NAD+ oxidoreductase (HPTHOOR)
   4-Hydroxy-5-phenyltetrahydro-1,3-oxazin-2-one + NAD+ ⇌ 5-Phenyl-1,3-oxazinane-2,4-dione + H+ + NADH  (cytoplasm)
   Genes: KPNIH20_RS0128795 or KPNIH20_RS11895 or WP_002901258.1 or KPNIH20_RS14895 or WP_004151585.1 or WP_002901714.1 or WP_002886990.1 or KPNIH20_RS13050 or WP_002904422.1 or WP_004151164.1 or KPNIH20_RS17080 or KPNIH20_RS12590 or KPNIH20_RS03525 or WP_004151427.1

43. 3-Isopropylbut-3-enoyl-CoA thioesterase (IPBET)
   3-Isopropylbut-3-enoyl-CoA + H2O ⇌ 3-Isopropylbut-3-enoic acid + CoA + 2 H+  (cytoplasm)
   Genes: WP_004151123.1 or KPNIH20_RS26850

44. 4-isopropylbenzoate:oxygen 2,3-oxidoreductase (IPBZOR)
   H+ + NADH + O2 + p-Cumate → cis-2,3-Dihydroxy-2,3-dihydro-p-cumate + NAD+  (cytoplasm)
   Genes: KPNIH20_RS15235

45. 4-Isopropenyl-2-oxy-cyclohexanecarboxyl-CoA Hydrolase (IPOCHCCOAH)
   4-Isopropenyl-2-ketocyclohexane-1-carboxyl-CoA + H2O ⇌ 3-Isopropenylpimelyl-CoA + H+  (cytoplasm)
   Genes: KPNIH20_RS18880

46. 2-Ketocyclohexane-1-carboxyl-CoA Hydrolase (KCHCCOAH)
   2-Oxocyclohexane-1-carbonyl-CoA + H2O ⇌ 2 H+ + Pimeloyl-CoA  (cytoplasm)
   Genes: KPNIH20_RS26850 or WP_004151123.1

47. ATP:5-methyldeoxycytidine-5-phosphate phosphotransferase (MDOCPPT)
   ATP + Deoxy-5-methylcytidylate ⇌ 5-Methyldeoxycytidine diphosphate + ADP  (cytoplasm)
   Genes: WP_002889306.1

48. 3-Methylsalicylaldehyde: NAD+ Oxidoreductase (MSALDOR)
   H2O + 2-Hydroxy-3-methylbenzaldehyde + NAD+ ⇌ 3-Methylsalicylate + 2 H+ + NADH  (cytoplasm)
   Genes: WP_002905425.1 or WP_002913227.1 or WP_002920570.1 or KPNIH20_RS09000 or KPNIH20_RS17420

49. narbomycin,reduced ferredoxin:oxygen oxidoreductase (pikromycin-forming) (NMCNRFOR)
   H+ + NADPH + Narbomycin + O2 → H2O + NADP+ + Pikromycin  (cytoplasm)
   Genes: WP_004151384.1

50. 1-Naphthaldehyde: NAD+ Oxidoreductase (NPTHALDOR)
   1-Naphthaldehyde + H2O + NAD+ ⇌ alpha-Naphthoic acid + 2 H+ + NADH  (cytoplasm)
   Genes: KPNIH20_RS09000 or KPNIH20_RS17420 or WP_002920570.1 or WP_002913227.1 or WP_002905425.1

51. 1-Naphthoate Reductase (NTHTR)
   alpha-Naphthoic acid + H+ + NADH + O2 → cis-1,2-Dihydroxy-1,2-dihydro-8-carboxynaphthalene + NAD+  (cytoplasm)
   Genes: KPNIH20_RS15235

52. 2-Naphthaldehyde: NAD+ Oxidoreductase (NPTHLTOR)
   2-Naphthaldehyde + H2O + NAD+ ⇌ beta-Naphthoic acid + 2 H+ + NADH  (cytoplasm)
   Genes: WP_002905425.1 or WP_002920570.1 or WP_002913227.1 or KPNIH20_RS17420 or KPNIH20_RS09000

53. 6-Oxo-2-hydroxy-7-(4-chlorophenyl)-3,8,8-trichloroocta-2E,4E,7E-trienoate hydrolase (OHTCOTH)
   6-Oxo-2-hydroxy-7-(4-chlorophenyl)-3,8,8-trichloroocta-2E,4E,7E- trienoate + H2O ⇌ 2-(4-Chlorophenyl)-3,3-dichloropropenoate + H+ + 2-Hydroxy-3-chloropenta-2,4-dienoate  (cytoplasm)
   Genes: KPNIH20_RS18880

54. o-Toluate Reductase (OTLTR)
   2-Methylbenzoic acid + H+ + NADH + O2 → 1,2-Dihydroxy-6-methylcyclohexa-3,5-dienecarboxylate + NAD+  (cytoplasm)
   Genes: KPNIH20_RS15235

55. Penicillin hydrolase (PCNH)
   H2O + Penicillin ⇌ H+ + Penicilloic acid  (cytoplasm)
   Genes: KPNIH20_RS26710 or KPNIH20_RS03180 or KPNIH20_RS12745 or KPNIH20_RS00530

56. Penicillin G Hydrolase (PNCLNH)
   H2O + Penicillin G → Benzylpenicilloic acid + H+  (cytoplasm)
   Genes: KPNIH20_RS26710 or KPNIH20_RS03180 or KPNIH20_RS12745 or KPNIH20_RS00530

57. Paraoxon Hydrolase (POXNH)
   H2O + Paraoxon ⇌ 4-nitrophenolate + Diethylphosphoric acid + H+  (cytoplasm)
   Genes: WP_002923203.1 or KPNIH20_RS14695

58. Parathion Hydrolase (PTHNH)
   H2O + Parathion ⇌ 4-nitrophenolate + Diethylthiophosphoric acid + H+  (cytoplasm)
   Genes: WP_002923203.1 or KPNIH20_RS14695

59. 2-phenyl-1,3-propanediol monocarbamate:NAD+ oxidoreductase (PPDMCOR)
   2-Phenyl-1,3-propanediol monocarbamate + NAD+ ⇌ 3-Carbamoyl-2-phenylpropionaldehyde + H+ + NADH  (cytoplasm)
   Genes: KPNIH20_RS17080 or WP_004151164.1 or KPNIH20_RS12590 or KPNIH20_RS03525 or WP_004151427.1 or KPNIH20_RS13050 or WP_002904422.1 or KPNIH20_RS14895 or WP_004151585.1 or WP_002886990.1 or WP_002901714.1 or KPNIH20_RS0128795 or KPNIH20_RS11895 or WP_002901258.1

60. Styrene-oxide isomerase (SOI)
   Styrene oxide ⇌ phenylacetaldehyde  (cytoplasm)
   Genes: WP_002915711.1

61. Styrene Reductase (STRNR)
   H+ + NADH + O2 + Styrene → NAD+ + Styrene cis-glycol  (cytoplasm)
   Genes: KPNIH20_RS15235

62. 1,2,4-Trichlorobenzene Reductase (TCLBR)
   H+ + NADH + O2 + Trichlorobenzene A → NAD+ + 3,4,6-Trichloro-cis-1,2-dihydroxycyclohexa-3,5-diene  (cytoplasm)
   Genes: KPNIH20_RS15235

63. trans-3-Chloro-2-propene-1-ol:NAD+ oxidoreductase (TCLPOR)
   NAD+ + trans-3-Chloro-2-propene-1-ol ⇌ H+ + NADH + trans-3-Chloroallyl aldehyde  (cytoplasm)
   Genes: WP_002901258.1 or KPNIH20_RS11895 or KPNIH20_RS0128795 or WP_002901714.1 or WP_002886990.1 or WP_004151585.1 or KPNIH20_RS14895 or WP_002904422.1 or KPNIH20_RS13050 or WP_004151427.1 or KPNIH20_RS03525 or KPNIH20_RS12590 or WP_004151164.1 or KPNIH20_RS17080

64. toluene, ferredoxin:oxygen oxidoreductase (TFDXNOR)
   Hydroxymethylbenzene|Phenylcarbinol|Phenylmethanol|Benzenemethanol|alpha-Hydroxytoluene|Benzyl alcohol + Oxidized ferredoxin + H2O ⇌ Reduced ferredoxin + O2 + Toluene  (cytoplasm)
   Genes: WP_004151219.1

65. 6-thioinosine 5-monophosphate:NAD+ oxidoreductase (TIMNPOR)
   6-Thioinosine 5-monophosphate + H2O + NAD+ ⇌ 6-Thioxanthine 5-monophosphate + H+ + NADH  (cytoplasm)
   Genes: WP_004151980.1

66. toluene-4-sulfonate,NADH:oxygen oxidoreductase (3,4-hydroxylating, sulfite-forming) (TLNSOR)
   NADH + O2 + Toluene-4-sulfonate → 4-Methylcatechol + NAD+ + Sulfite  (cytoplasm)
   Genes: KPNIH20_RS15235

67. Toluate Reductase (TLTR)
   H+ + NADPH + O2 + Toluate → cis-1,2-Dihydroxy-4-methylcyclohexa-3,5-diene-1-carboxylate + NADP+  (cytoplasm)
   Genes: KPNIH20_RS15235

68. ATP:viomycin O-phosphotransferase (VMCNPT)
   ATP + Viomycin ⇌ ADP + H+ + O-Phosphoviomycin  (cytoplasm)
   Genes: WP_002884819.1 or KPNIH20_RS10270